D-Glutamine and D-glutamate metabolism in Helicobacter cinaedi
Subsystem of 213.62 (emmamglass/Bacterial_Pathogens_GENRE_Database), a genome-scale metabolic model of Helicobacter cinaedi. It holds 3 reactions and 3 genes.
The model file names no subsystems; reactions are grouped by the subsystem or pathway that their identifiers have in BiGG, VMH, KEGG or MetaCyc, so a group may be only a fragment of its pathway.
Identifiers like hcp:HCN_1528 are KEGG genes, often of other species, which seem to stand in for this genome's matching genes.

- UDP-MurNAc + ATP + L-Alanine -> UDP-N-acetylmuramoyl-L-alanine + ADP + Phosphate + H+ in the cytosol. UDP-N-acetylmuramate:L-alanine ligase (ADP-forming) (EC 6.3.2.8), encoded by hcp:HCN_1528.
- D-Glutamate + UDP-N-acetylmuramoyl-L-alanine + ATP -> UDP-N-acetylmuramoyl-L-alanyl-D-glutamate + ADP + Phosphate + H+ in the cytosol. UDP-N-acetylmuramoyl-L-alanine:D-glutamate ligase(ADP-forming) (EC 6.3.2.9), encoded by hcp:HCN_0036.
- L-Glutamate <-> D-Glutamate in the cytosol. Glutamate Racemase (EC 5.1.1.3), encoded by hcp:HCN_0817.